One subsystem of Male whole body metabolic reconstruction, Harvetta. (Digital-Metabolic-Twin-Centre/gpuGEM), a genome-scale metabolic model of Homo sapiens: 280 reactions and 100 genes (part 56 of 58).

(continued) and NSF and ATP5MC1 and ATP5PD and ATP5PF and ATP5MF and ATP5ME and ATP5PB) or (ATP5MG and NSF and ATP5MC1 and ATP5MF and ATP5PD and ATP5PF and ATP5ME and ATP5PB) or (ATP5MG and NSF and ATP5PD and ATP5PF and ATP5MC2 and ATP5PB and ATP5MF and ATP5ME) or (NSF and ATP5MF and ATP5PB and ATP5PD and ATP5PF and ATP5ME and ATP5MC3 and ATP5MG) or (ATP5MG and ATP5MC2 and NSF and ATP5PD and ATP5MF and ATP5PB and ATP5PF and ATP5ME) or (NSF and ATP5MF and ATP5PB and ATP5PD and ATP5ME and ATP5MC3 and ATP5MG and ATP5PF) or (ATP5MC2 and NSF and ATP5PB and ATP5PD and ATP5ME and ATP5MG and ATP5MF and ATP5PF) or (ATP5MC3 and NSF and ATP5MF and ATP5PB and ATP5PD and ATP5ME and ATP5MG and ATP5PF) or (NSF and ATP5PD and ATP5PF and ATP5ME and ATP5MC3 and ATP5PB and ATP5MG and ATP5MF) or (NSF and ATP5PB and ATP5PF and ATP5PD and ATP5ME and ATP5MC3 and ATP5MG and ATP5MF) or (ATP5MG and NSF and ATP5PD and ATP5MF and ATP5PB and ATP5PF and ATP5MC1 and ATP5ME) or (NSF and ATP5MF and ATP5PB and ATP5PD and ATP5MC1 and ATP5ME and ATP5MG and ATP5PF) or (NSF and ATP5MF and ATP5PB and ATP5PD and ATP5ME and ATP5MG and ATP5PF and ATP5MC3) or (ATP5MG and NSF and ATP5PD and ATP5PF and ATP5MC2 and ATP5MF and ATP5ME and ATP5PB) or (ATP5MG and NSF and ATP5MC1 and ATP5MF and ATP5PB and ATP5PD and ATP5PF and ATP5ME) or (ATP5MG and ATP5MC2 and NSF and ATP5PD and ATP5PF and ATP5MF and ATP5ME and ATP5PB) or (NSF and ATP5PB and ATP5PD and ATP5PF and ATP5ME and ATP5MG and ATP5MC2 and ATP5MF) or (ATP5MG and NSF and ATP5PD and ATP5MF and ATP5PF and ATP5MC2 and ATP5PB and ATP5ME) or (ATP5MC3 and NSF and ATP5PD and ATP5ME and ATP5PB and ATP5MG and ATP5MF and ATP5PF) or (ATP5MG and ATP5MC2 and NSF and ATP5PD and ATP5MF and ATP5PF and ATP5PB and ATP5ME) or (NSF and ATP5PB and ATP5PD and ATP5ME and ATP5MG and ATP5MF and ATP5MC3 and ATP5PF) or (ATP5MC2 and NSF and ATP5PB and ATP5PD and ATP5PF and ATP5ME and ATP5MG and ATP5MF) or (ATP5MG and NSF and ATP5PD and ATP5MF and ATP5PF and ATP5MC3 and ATP5ME and ATP5PB) or (NSF and ATP5PB and ATP5PD and ATP5ME and ATP5MG and ATP5PF and ATP5MC3 and ATP5MF) or (ATP5MG and NSF and ATP5PD and ATP5MF and ATP5PB and ATP5PF and ATP5ME and ATP5MC3) or (ATP5MG and NSF and ATP5PD and ATP5MF and ATP5PB and ATP5PF and ATP5ME and ATP5MC3) or (ATP5MC3 and NSF and ATP5PB and ATP5PD and ATP5ME and ATP5MG and ATP5PF and ATP5MF) or (ATP5MC3 and ATP5MG and NSF and ATP5PD and ATP5MF and ATP5PB and ATP5PF and ATP5ME) or (NSF and ATP5PB and ATP5PD and ATP5MC1 and ATP5ME and ATP5MG and ATP5MF and ATP5PF) or (ATP5MG and NSF and ATP5PD and ATP5MF and ATP5MC3 and ATP5PF and ATP5ME and ATP5PB) or (NSF and ATP5PD and ATP5PF and ATP5ME and ATP5MC3 and ATP5PB and ATP5MG and ATP5MF) or (ATP5MG and NSF and ATP5PD and ATP5MF and ATP5PB and ATP5MC3 and ATP5PF and ATP5ME) or (ATP5MG and NSF and ATP5PD and ATP5PF and ATP5MF and ATP5ME and ATP5MC3 and ATP5PB) or (NSF and ATP5PB and ATP5PD and ATP5ME and ATP5MC3 and ATP5MG and ATP5MF and ATP5PF) or (ATP5MG and ATP5MC2 and NSF and ATP5PD and ATP5PB and ATP5PF and ATP5MF and ATP5ME) or (NSF and ATP5PF and ATP5PB and ATP5PD and ATP5MC1 and ATP5ME and ATP5MG and ATP5MF) or (ATP5MC3 and NSF and ATP5PD and ATP5PF and ATP5ME and ATP5PB and ATP5MG and ATP5MF) or (ATP5MG and ATP5MC2 and NSF and ATP5PD and ATP5MF and ATP5PF and ATP5ME and ATP5PB) or (ATP5MG and NSF and ATP5PD and ATP5PB and ATP5MF and ATP5MC3 and ATP5PF and ATP5ME) or (ATP5MG and NSF and ATP5PD and ATP5MF and ATP5PB and ATP5PF and ATP5MC3 and ATP5ME) or (NSF and ATP5PB and ATP5PD and ATP5PF and ATP5ME and ATP5MG and ATP5MC2 and ATP5MF) or (ATP5MG and NSF and ATP5PD and ATP5PB and ATP5MF and ATP5MC2 and ATP5PF and ATP5ME) or (ATP5MC3 and ATP5MG and NSF and ATP5PD and ATP5MF and ATP5PF and ATP5ME and ATP5PB) or (NSF and ATP5MF and ATP5PD and ATP5ME and ATP5PB and ATP5MG and ATP5MC2 and ATP5PF) or (NSF and ATP5PB and ATP5PD and ATP5PF and ATP5MC1 and ATP5ME and ATP5MG and ATP5MF) or (ATP5MC2 and NSF and ATP5MF and ATP5PB and ATP5PD and ATP5ME and ATP5MG and ATP5PF) or (ATP5MC3 and ATP5MG and NSF and ATP5PD and ATP5PB and ATP5PF and ATP5MF and ATP5ME) or (ATP5MC3 and ATP5MG and NSF and ATP5PD and ATP5MF and ATP5PF and ATP5ME and ATP5PB) or (ATP5MG and NSF and ATP5PD and ATP5PB and ATP5MF and ATP5MC1 and ATP5PF and ATP5ME) or (ATP5MG and NSF and ATP5PD and ATP5MF and ATP5MC2 and ATP5PB and ATP5PF and ATP5ME) or (ATP5MG and NSF and ATP5MC1 and ATP5PD and ATP5PB and ATP5MF and ATP5PF and ATP5ME) or (ATP5MC3 and ATP5MG and NSF and ATP5PD and ATP5MF and ATP5PB and ATP5PF and ATP5ME) or (ATP5MG and NSF and ATP5MC1 and ATP5PD and ATP5MF and ATP5PB and ATP5PF and ATP5ME) or (ATP5MG and NSF and ATP5PD and ATP5MF and ATP5PB and ATP5PF and ATP5MC1 and ATP5ME) or (ATP5MG and NSF and ATP5PD and ATP5MF and ATP5PF and ATP5ME and ATP5MC3 and ATP5PB) or (ATP5MC2 and NSF and ATP5PB and ATP5PD and ATP5PF and ATP5ME and ATP5MG and ATP5MF) or (ATP5MG and NSF and ATP5MC1 and ATP5PD and ATP5PB and ATP5MF and ATP5PF and ATP5ME) or (NSF and ATP5MF and ATP5PB and ATP5PD and ATP5ME and ATP5MC3 and ATP5MG and ATP5PF) or (NSF and ATP5PB and ATP5PD and ATP5ME and ATP5MC3 and ATP5MG and ATP5PF and ATP5MF) or (ATP5MG and NSF and ATP5MC1 and ATP5PB and ATP5PD and ATP5PF and ATP5MF and ATP5ME) or (ATP5MC3 and ATP5MG and NSF and ATP5PD and ATP5PB and ATP5PF and ATP5MF and ATP5ME) or (ATP5MG and NSF and ATP5PD and ATP5MF and ATP5PF and ATP5MC1 and ATP5ME and ATP5PB) or (ATP5MG and NSF and ATP5MC1 and ATP5PB and ATP5MF and ATP5PD and ATP5PF and ATP5ME) or (ATP5MC3 and NSF and ATP5MF and ATP5PD and ATP5PF and ATP5ME and ATP5PB and ATP5MG) or (ATP5MG and NSF and ATP5PD and ATP5PB and ATP5PF and ATP5MF and ATP5MC3 and ATP5ME) or (ATP5MG and NSF and ATP5PD and ATP5MF and ATP5PF and ATP5MC1 and ATP5ME and ATP5PB) or (ATP5MG and NSF and ATP5PD and ATP5PB and ATP5MF and ATP5PF and ATP5ME and ATP5MC3) or (ATP5MG and NSF and ATP5PD and ATP5MF and ATP5MC2 and ATP5PF and ATP5ME and ATP5PB) or (NSF and ATP5PB and ATP5PD and ATP5ME and ATP5MG and ATP5MC2 and ATP5MF and ATP5PF) or (NSF and ATP5MF and ATP5PB and ATP5PD and ATP5PF and ATP5ME and ATP5MG and ATP5MC3) or (ATP5MG and NSF and ATP5PD and ATP5PB and ATP5MF and ATP5MC2 and ATP5PF and ATP5ME) or (ATP5MC2 and NSF and ATP5MF and ATP5PB and ATP5PD and ATP5PF and ATP5ME and ATP5MG) or (NSF and ATP5MF and ATP5PB and ATP5PD and ATP5MC1 and ATP5ME and ATP5MG and ATP5PF) or (NSF and ATP5MF and ATP5PF and ATP5PD and ATP5ME and ATP5PB and ATP5MG and ATP5MC2) or (ATP5MG and NSF and ATP5MC1 and ATP5PD and ATP5MF and ATP5PF and ATP5ME and ATP5PB) or (ATP5MG and NSF and ATP5MC1 and ATP5PD and ATP5PF and ATP5MF and ATP5ME and ATP5PB) or (ATP5MG and NSF and ATP5PD and ATP5PF and ATP5MF and ATP5MC1 and ATP5ME and ATP5PB) or (ATP5MG and NSF and ATP5PD and ATP5MF and ATP5MC1 and ATP5PF and ATP5ME and ATP5PB) or (ATP5MG and NSF and ATP5MC1 and ATP5PD and ATP5PF and ATP5MF and ATP5ME and ATP5PB) or (ATP5MC2 and NSF and ATP5PD and ATP5ME and ATP5PB and ATP5MG and ATP5PF and ATP5MF) or (ATP5MG and NSF and ATP5PD and ATP5MF and ATP5PB and ATP5MC1 and ATP5PF and ATP5ME) or (NSF and ATP5PD and ATP5ME and ATP5MC3 and ATP5PB and ATP5MG and ATP5MF and ATP5PF) or (ATP5MG and NSF and ATP5PD and ATP5MF and ATP5PB and ATP5PF and ATP5MC3 and ATP5ME) or (ATP5MG and ATP5MC2 and NSF and ATP5PD and ATP5PB and ATP5MF and ATP5PF and ATP5ME) or (ATP5MG and NSF and ATP5PD and ATP5PB and ATP5MF and ATP5PF and ATP5MC3 and ATP5ME) or (ATP5MG and NSF and ATP5PD and ATP5PF and ATP5MF and ATP5MC3 and ATP5ME and ATP5PB) or (ATP5MG and ATP5MC2 and NSF and ATP5PD and ATP5MF and ATP5PB and ATP5PF and ATP5ME) or (ATP5MC3 and NSF and ATP5MF and ATP5PB and ATP5PD and ATP5PF and ATP5ME and ATP5MG) or (ATP5MG and NSF and ATP5PD and ATP5PB and ATP5PF and ATP5MF and ATP5ME and ATP5MC3) or (ATP5MC3 and NSF and ATP5PB and ATP5PD and ATP5ME and ATP5MG and ATP5MF and ATP5PF) or (ATP5MC3 and ATP5MG and NSF and ATP5PD and ATP5MF and ATP5PB and ATP5PF and ATP5ME) or (ATP5MC2 and NSF and ATP5PD and ATP5ME and ATP5PB and ATP5MG and ATP5MF and ATP5PF) or (NSF and ATP5PB and ATP5PD and ATP5MC1 and ATP5ME and ATP5MG and ATP5PF and ATP5MF) or (NSF and ATP5MF and ATP5PD and ATP5ME and ATP5MC3 and ATP5PB and ATP5MG and ATP5PF) or (ATP5MG and NSF and ATP5PD and ATP5MC2 and ATP5MF and ATP5PF and ATP5ME and ATP5PB) or (NSF and ATP5PF and ATP5PB and ATP5PD and ATP5ME and ATP5MG and ATP5MC3 and ATP5MF) or (ATP5MG and NSF and ATP5PD and ATP5PB and ATP5PF and ATP5MC2 and ATP5MF and ATP5ME) or (ATP5MC3 and ATP5MG and NSF and ATP5PD and ATP5MF and ATP5PF and ATP5ME and ATP5PB) or (ATP5MG and NSF and ATP5MC1 and ATP5MF and ATP5PB and ATP5PD and ATP5PF and ATP5ME) or (ATP5MC3 and ATP5MG and NSF and ATP5PD and ATP5MF and ATP5PF and ATP5ME and ATP5PB) or (ATP5MC3 and NSF and ATP5MF and ATP5PD and ATP5ME and ATP5PB and ATP5MG and ATP5PF) or (ATP5MG and ATP5MC2 and NSF and ATP5PD and ATP5PB and ATP5MF and ATP5PF and ATP5ME) or (NSF and ATP5MF and ATP5PD and ATP5ME and ATP5MC3 and ATP5PB and ATP5MG and ATP5PF) or (NSF and ATP5MF and ATP5PD and ATP5MC1 and ATP5ME and ATP5PB and ATP5MG and ATP5PF) or (NSF and ATP5MF and ATP5PD and ATP5MC1 and ATP5ME and ATP5PB and ATP5MG and ATP5PF) or (NSF and ATP5PB and ATP5PD and ATP5ME and ATP5MG and ATP5MF and ATP5MC3 and ATP5PF) or (ATP5MG and NSF and ATP5PD and ATP5MF and ATP5PF and ATP5PB and ATP5ME and ATP5MC3) or (ATP5MG and NSF and ATP5PD and ATP5MF and ATP5PB and ATP5PF and ATP5ME and ATP5MC3) or (ATP5MG and NSF and ATP5PD and ATP5PB and ATP5MF and ATP5PF and ATP5ME and ATP5MC3) or (NSF and ATP5PB and ATP5PD and ATP5MC1 and ATP5ME and ATP5MG and ATP5MF and ATP5PF) or (ATP5MG and NSF and ATP5MC1 and ATP5PD and ATP5PB and ATP5PF and ATP5MF and ATP5ME) or (ATP5MC2 and NSF and ATP5MF and ATP5PD and ATP5ME and ATP5PB and ATP5MG and ATP5PF) or (NSF and ATP5PB and ATP5PD and ATP5ME and ATP5MC3 and ATP5MG and ATP5MF and ATP5PF) or (ATP5MG and NSF and ATP5PD and ATP5PF and ATP5MF and ATP5PB and ATP5MC1 and ATP5ME) or (NSF and ATP5PB and ATP5PD and ATP5PF and ATP5ME and ATP5MC3 and ATP5MG and ATP5MF) or (NSF and ATP5PD and ATP5ME and ATP5PB and ATP5MG and ATP5MC2 and ATP5MF and ATP5PF) or (NSF and ATP5MF and ATP5PB and ATP5PD and ATP5ME and ATP5MG and ATP5PF and ATP5MC3) or (ATP5MG and ATP5MC2 and NSF and ATP5PD and ATP5MF and ATP5PF and ATP5ME and ATP5PB) or (ATP5MG and NSF and ATP5PD and ATP5PF and ATP5MF and ATP5MC2 and ATP5ME and ATP5PB) or (NSF and ATP5PB and ATP5PD and ATP5MC1 and ATP5ME and ATP5MG and ATP5MF and ATP5PF) or (NSF and ATP5MF and ATP5PB and ATP5PD and ATP5PF and ATP5ME and ATP5MG and ATP5MC2) or (ATP5MG and NSF and ATP5PD and ATP5MF and ATP5PB and ATP5MC3 and ATP5PF and ATP5ME) or (ATP5MC3 and NSF and ATP5PD and ATP5PF and ATP5ME and ATP5PB and ATP5MG and ATP5MF) or (NSF and ATP5MF and ATP5PB and ATP5PD and ATP5PF and ATP5ME and ATP5MC3 and ATP5MG) or (NSF and ATP5MF and ATP5PD and ATP5ME and ATP5PB and ATP5MG and ATP5MC2 and ATP5PF) or (ATP5MG and NSF and ATP5MC1 and ATP5MF and ATP5PD and ATP5PF and ATP5ME and ATP5PB) or (ATP5MG and ATP5MC2 and NSF and ATP5PD and ATP5MF and ATP5PB and ATP5PF and ATP5ME) or (ATP5MG and NSF and ATP5PD and ATP5PB and ATP5MF and ATP5MC3 and ATP5PF and ATP5ME) or (ATP5MG and ATP5MC2 and NSF and ATP5PD and ATP5PB and ATP5PF and ATP5MF and ATP5ME) or (ATP5MC3 and NSF and ATP5PB and ATP5PD and ATP5ME and ATP5MG and ATP5MF and ATP5PF) or (ATP5MG and NSF and ATP5MC1 and ATP5PD and ATP5PB and ATP5MF and ATP5PF and ATP5ME) or (ATP5MG and NSF and ATP5MC1 and ATP5PD and ATP5MF and ATP5PB and ATP5PF and ATP5ME) or (ATP5MG and NSF and ATP5MC1 and ATP5PB and ATP5MF and ATP5PD and ATP5PF and ATP5ME) or (ATP5MG and NSF and ATP5PD and ATP5PB and ATP5MC2 and ATP5PF and ATP5MF and ATP5ME) or (NSF and ATP5PB and ATP5PF and ATP5PD and ATP5ME and ATP5MG and ATP5MC2 and ATP5MF) or (ATP5MC3 and ATP5MG and NSF and ATP5PD and ATP5MF and ATP5PF and ATP5ME and ATP5PB) or (ATP5MC3 and ATP5MG and NSF and ATP5PD and ATP5PB and ATP5MF and ATP5PF and ATP5ME) or (ATP5MG and NSF and ATP5PD and ATP5PF and ATP5PB and ATP5MF and ATP5ME and ATP5MC3) or (ATP5MC2 and NSF and ATP5PF and ATP5PB and ATP5PD and ATP5ME and ATP5MG and ATP5MF) or (NSF and ATP5MF and ATP5PD and ATP5MC1 and ATP5ME and ATP5PB and ATP5MG and ATP5PF) or (ATP5MG and NSF and ATP5MC1 and ATP5MF and ATP5PF and ATP5PB and ATP5PD and ATP5ME) or (NSF and ATP5PF and ATP5PB and ATP5PD and ATP5ME and ATP5MG and ATP5MC2 and ATP5MF) or (ATP5MG and NSF and ATP5MC1 and ATP5PD and ATP5MF and ATP5PF and ATP5ME and ATP5PB) or (ATP5MG and NSF and ATP5PD and ATP5PF and ATP5PB and ATP5MF and ATP5MC1 and ATP5ME) or (ATP5MG and NSF and ATP5MC1 and ATP5PD and ATP5MF and ATP5PB and ATP5PF and ATP5ME) or (ATP5MC3 and ATP5MG and NSF and ATP5PD and ATP5MF and ATP5PF and ATP5ME and ATP5PB) or (ATP5MC3 and ATP5MG and NSF and ATP5PD and ATP5PB and ATP5MF and ATP5PF and ATP5ME)or (ATP5MG and NSF and ATP5PD and ATP5PF and ATP5MF and ATP5MC3 and ATP5ME and ATP5PB) or (NSF and ATP5PB and ATP5PD and ATP5ME and ATP5MC3 and ATP5MG and ATP5MF and ATP5PF) or (ATP5MG and NSF and ATP5PD and ATP5MF and ATP5MC2 and ATP5PF and ATP5ME and ATP5PB) or (ATP5MG and NSF and ATP5MC1 and ATP5PD and ATP5MF and ATP5PB and ATP5PF and ATP5ME) or (ATP5MG and NSF and ATP5MC1 and ATP5PB and ATP5PD and ATP5MF and ATP5PF and ATP5ME) or (ATP5MG and NSF and ATP5PD and ATP5MF and ATP5PF and ATP5ME and ATP5MC3 and ATP5PB) or (ATP5MC3 and ATP5MG and NSF and ATP5PD and ATP5MF and ATP5PF and ATP5ME and ATP5PB) or (ATP5MC2 and NSF and ATP5MF and ATP5PB and ATP5PD and ATP5ME and ATP5MG and ATP5PF) or (NSF and ATP5PD and ATP5ME and ATP5PB and ATP5MG and ATP5MC2 and ATP5PF and ATP5MF) or (ATP5MG and NSF and ATP5PD and ATP5MF and ATP5PF and ATP5MC1 and ATP5ME and ATP5PB) or (ATP5MG and NSF and ATP5MC1 and ATP5PD and ATP5MF and ATP5PF and ATP5ME and ATP5PB) or (ATP5MG and NSF and ATP5PD and ATP5MF and ATP5PF and ATP5ME and ATP5MC3 and ATP5PB) or (ATP5MG and NSF and ATP5PD and ATP5MC2 and ATP5PB and ATP5MF and ATP5PF and ATP5ME) or (ATP5MC3 and NSF and ATP5PB and ATP5PF and ATP5PD and ATP5ME and ATP5MG and ATP5MF) or (ATP5MG and NSF and ATP5MC1 and ATP5PD and ATP5MF and ATP5PF and ATP5ME and ATP5PB) or (ATP5MC3 and NSF and ATP5PB and ATP5PD and ATP5PF and ATP5ME and ATP5MG and ATP5MF) or (ATP5MC2 and NSF and ATP5PD and ATP5ME and ATP5PB and ATP5MG and ATP5PF and ATP5MF) or (ATP5MG and NSF and ATP5PD and ATP5MF and ATP5PB and ATP5PF and ATP5ME and ATP5MC3) or (ATP5MG and NSF and ATP5PD and ATP5MF and ATP5MC2 and ATP5PF and ATP5ME and ATP5PB) or (ATP5MG and ATP5MC2 and NSF and ATP5PD and ATP5MF and ATP5PF and ATP5ME and ATP5PB) or (ATP5MG and NSF and ATP5PD and ATP5MF and ATP5PB and ATP5PF and ATP5MC1 and ATP5ME) or (NSF and ATP5PB and ATP5PD and ATP5PF and ATP5ME and ATP5MG and ATP5MF and ATP5MC3) or (ATP5MG and NSF and ATP5PD and ATP5PB and ATP5MF and ATP5PF and ATP5ME and ATP5MC3) or (ATP5MC2 and NSF and ATP5PF and ATP5PD and ATP5ME and ATP5PB and ATP5MG and ATP5MF) or (NSF and ATP5PB and ATP5PD and ATP5ME and ATP5MC3 and ATP5MG and ATP5PF and ATP5MF) or (ATP5MG and ATP5MC2 and NSF and ATP5PD and ATP5PB and ATP5MF and ATP5PF and ATP5ME) or (ATP5MG and ATP5MC2 and NSF and ATP5PD and ATP5MF and ATP5PB and ATP5PF and ATP5ME) or (ATP5MG and NSF and ATP5PD and ATP5PF and ATP5MF and ATP5MC1 and ATP5ME and ATP5PB) or (ATP5MG and NSF and ATP5MC1 and ATP5PD and ATP5MF and ATP5PF and ATP5ME and ATP5PB) or (ATP5MG and NSF and ATP5MC1 and ATP5MF and ATP5PB and ATP5PD and ATP5PF and ATP5ME) or (NSF and ATP5PB and ATP5PD and ATP5ME and ATP5MG and ATP5PF and ATP5MC3 and ATP5MF) or (ATP5MG and NSF and ATP5MC1 and ATP5PD and ATP5MF and ATP5PB and ATP5PF and ATP5ME) or (NSF and ATP5PD and ATP5ME and ATP5PB and ATP5MG and ATP5MC2 and ATP5PF and ATP5MF) or (ATP5MC3 and ATP5MG and NSF and ATP5PD and ATP5PF and ATP5PB and ATP5MF and ATP5ME) or (ATP5MG and NSF and ATP5MC1 and ATP5PB and ATP5MF and ATP5PD and ATP5PF and ATP5ME) or (NSF and ATP5PB and ATP5PD and ATP5PF and ATP5ME and ATP5MC3 and ATP5MG and ATP5MF) or (NSF and ATP5PF and ATP5PB and ATP5PD and ATP5MC1 and ATP5ME and ATP5MG and ATP5MF) or (ATP5MG and NSF and ATP5PD and ATP5MF and ATP5PB and ATP5PF and ATP5MC2 and ATP5ME) or (ATP5MG and NSF and ATP5PD and ATP5PF and ATP5MF and ATP5PB and ATP5MC3 and ATP5ME) or (ATP5MG and NSF and ATP5PD and ATP5MF and ATP5PB and ATP5PF and ATP5MC3 and ATP5ME) or (NSF and ATP5PD and ATP5PF and ATP5ME and ATP5PB and ATP5MG and ATP5MF and ATP5MC3) or (NSF and ATP5MF and ATP5PD and ATP5ME and ATP5PB and ATP5MG and ATP5MC2 and ATP5PF) or (NSF and ATP5MF and ATP5PF and ATP5PB and ATP5PD and ATP5ME and ATP5MG and ATP5MC3) or (NSF and ATP5PB and ATP5PD and ATP5ME and ATP5MG and ATP5MC2 and ATP5PF and ATP5MF) or (ATP5MC2 and NSF and ATP5MF and ATP5PB and ATP5PD and ATP5ME and ATP5MG and ATP5PF) or (ATP5MC3 and NSF and ATP5PB and ATP5PF and ATP5PD and ATP5ME and ATP5MG and ATP5MF) or (NSF and ATP5PB and ATP5PD and ATP5MC1 and ATP5ME and ATP5MG and ATP5MF and ATP5PF) or (ATP5MG and NSF and ATP5PD and ATP5PB and ATP5PF and ATP5MF and ATP5MC1 and ATP5ME) or (NSF and ATP5PB and ATP5PD and ATP5ME and ATP5MG and ATP5MC2 and ATP5MF and ATP5PF) or (NSF and ATP5MF and ATP5PB and ATP5PD and ATP5MC1 and ATP5ME and ATP5MG and ATP5PF) or (ATP5MG and NSF and ATP5PD and ATP5MF and ATP5PF and ATP5MC3 and ATP5ME and ATP5PB) or (NSF and ATP5PD and ATP5ME and ATP5PB and ATP5MG and ATP5MC2 and ATP5MF and ATP5PF) or (ATP5MG and NSF and ATP5PD and ATP5PB and ATP5PF and ATP5MF and ATP5MC1 and ATP5ME) or (ATP5MG and NSF and ATP5MC1 and ATP5MF and ATP5PB and ATP5PD and ATP5PF and ATP5ME) or (NSF and ATP5MF and ATP5PB and ATP5PD and ATP5ME and ATP5MG and ATP5PF and ATP5MC3) or (NSF and ATP5PB and ATP5PD and ATP5MC1 and ATP5ME and ATP5MG and ATP5MF and ATP5PF) or (ATP5MG and NSF and ATP5MC1 and ATP5MF and ATP5PF and ATP5PD and ATP5ME and ATP5PB) or (ATP5MG and NSF and ATP5PD and ATP5PB and ATP5MC2 and ATP5MF and ATP5PF and ATP5ME) or (NSF and ATP5PB and ATP5PD and ATP5PF and ATP5ME and ATP5MG and ATP5MF and ATP5MC3) or (ATP5MC2 and NSF and ATP5PF and ATP5PD and ATP5ME and ATP5PB and ATP5MG and ATP5MF) or (ATP5MG and NSF and ATP5MC1 and ATP5MF and ATP5PB and ATP5PD and ATP5PF and ATP5ME) or (NSF and ATP5PB and ATP5PD and ATP5ME and ATP5MC3 and ATP5MG and ATP5MF and ATP5PF) or (NSF and ATP5PB and ATP5PD and ATP5MC1 and ATP5ME and ATP5MG and ATP5PF and ATP5MF) or (ATP5MG and NSF and ATP5PD and ATP5MF and ATP5PF and ATP5ME and ATP5MC3 and ATP5PB) or (ATP5MG and NSF and ATP5PD and ATP5MC2 and ATP5MF and ATP5PF and ATP5ME and ATP5PB) or (ATP5MG and NSF and ATP5MC1 and ATP5PD and ATP5MF and ATP5PF and ATP5ME and ATP5PB) or (NSF and ATP5PB and ATP5PD and ATP5ME and ATP5MG and ATP5MC2 and ATP5MF and ATP5PF) or (NSF and ATP5MF and ATP5PF and ATP5PD and ATP5ME and ATP5MC3 and ATP5PB and ATP5MG) or (ATP5MC3 and NSF and ATP5PF and ATP5PB and ATP5PD and ATP5ME and ATP5MG and ATP5MF) or (NSF and ATP5PB and ATP5PD and ATP5ME and ATP5MG and ATP5PF and ATP5MC3 and ATP5MF) or (ATP5MC3 and NSF and ATP5PD and ATP5ME and ATP5PB and ATP5MG and ATP5PF and ATP5MF) or (ATP5MG and NSF and ATP5MC1 and ATP5PD and ATP5MF and ATP5PB and ATP5PF and ATP5ME) or (ATP5MG and ATP5MC2 and NSF and ATP5PD and ATP5PB and ATP5MF and ATP5PF and ATP5ME) or (ATP5MG and ATP5MC2 and NSF and ATP5PD and ATP5MF and ATP5PF and ATP5ME and ATP5PB) or (ATP5MC2 and NSF and ATP5PB and ATP5PD and ATP5ME and ATP5MG and ATP5PF and ATP5MF) or (NSF and ATP5MF and ATP5PF and ATP5PD and ATP5MC1 and ATP5ME and ATP5PB and ATP5MG) or (ATP5MG and NSF and ATP5PD and ATP5MF and ATP5PF and ATP5MC3 and ATP5ME and ATP5PB) or (ATP5MG and ATP5MC2 and NSF and ATP5PD and ATP5MF and ATP5PB and ATP5PF and ATP5ME) or (ATP5MG and ATP5MC2 and NSF and ATP5PD and ATP5PB and ATP5PF and ATP5MF and ATP5ME) or (ATP5MC3 and ATP5MG and NSF and ATP5PD and ATP5PB and ATP5MF and ATP5PF and ATP5ME) or (ATP5MC3 and NSF and ATP5MF and ATP5PB and ATP5PD and ATP5ME and ATP5MG and ATP5PF) or (NSF and ATP5PB and ATP5PD and ATP5ME and ATP5MC3 and ATP5MG and ATP5PF and ATP5MF) or (NSF and ATP5PF and ATP5PD and ATP5ME and ATP5PB and ATP5MG and ATP5MC3 and ATP5MF) or (ATP5MC2 and NSF and ATP5PD and ATP5PF and ATP5ME and ATP5PB and ATP5MG and ATP5MF) or (ATP5MG and NSF and ATP5PD and ATP5MF and ATP5PB and ATP5PF and ATP5MC3 and ATP5ME) or (NSF and ATP5MF and ATP5PB and ATP5PF and ATP5PD and ATP5ME and ATP5MG and ATP5MC3) or (NSF and ATP5PD and ATP5ME and ATP5PB and ATP5MG and ATP5PF and ATP5MC3 and ATP5MF) or (ATP5MG and NSF and ATP5PD and ATP5MF and ATP5PB and ATP5MC1 and ATP5PF and ATP5ME) or (ATP5MC2 and NSF and ATP5MF and ATP5PB and ATP5PD and ATP5ME and ATP5MG and ATP5PF) or (ATP5MG and NSF and ATP5PD and ATP5PB and ATP5MF and ATP5PF and ATP5ME and ATP5MC3) or (NSF and ATP5MF and ATP5PB and ATP5PD and ATP5ME and ATP5MG and ATP5MC2 and ATP5PF) or (NSF and ATP5PB and ATP5PD and ATP5ME and ATP5MG and ATP5MC3 and ATP5MF and ATP5PF) or (ATP5MG and NSF and ATP5PD and ATP5MF and ATP5MC2 and ATP5PB and ATP5PF and ATP5ME) or (ATP5MG and NSF and ATP5PD and ATP5PF and ATP5MF and ATP5MC1 and ATP5ME and ATP5PB) or (ATP5MG and NSF and ATP5MC1 and ATP5PD and ATP5PF and ATP5MF and ATP5PB and ATP5ME) or (NSF and ATP5MF and ATP5PD and ATP5PF and ATP5ME and ATP5MC3 and ATP5PB and ATP5MG) or (ATP5MG and NSF and ATP5MC1 and ATP5PD and ATP5MF and ATP5PB and ATP5PF and ATP5ME) or (ATP5MG and NSF and ATP5PD and ATP5MF and ATP5PB and ATP5PF and ATP5ME and ATP5MC3) or (NSF and ATP5PD and ATP5PF and ATP5ME and ATP5PB and ATP5MG and ATP5MC2 and ATP5MF) or (ATP5MC2 and NSF and ATP5MF and ATP5PD and ATP5ME and ATP5PB and ATP5MG and ATP5PF) or (ATP5MG and NSF and ATP5MC1 and ATP5MF and ATP5PB and ATP5PD and ATP5PF and ATP5ME) or (ATP5MC3 and NSF and ATP5PB and ATP5PD and ATP5ME and ATP5MG and ATP5PF and ATP5MF) or (ATP5MG and NSF and ATP5PD and ATP5PB and ATP5MF and ATP5PF and ATP5ME and ATP5MC3) or (ATP5MG and NSF and ATP5PD and ATP5MF and ATP5MC1 and ATP5PF and ATP5ME and ATP5PB) or (ATP5MG and ATP5MC2 and NSF and ATP5PD and ATP5MF and ATP5PB and ATP5PF and ATP5ME) or (ATP5MG and NSF and ATP5PD and ATP5MF and ATP5PF and ATP5ME and ATP5MC3 and ATP5PB) or (ATP5MC2 and NSF and ATP5PB and ATP5PD and ATP5ME and ATP5MG and ATP5MF and ATP5PF) or (ATP5MC3 and NSF and ATP5PB and ATP5PD and ATP5ME and ATP5MG and ATP5MF and ATP5PF) or (ATP5MC3 and NSF and ATP5MF and ATP5PD and ATP5ME and ATP5PB and ATP5MG and ATP5PF) or (ATP5MG and NSF and ATP5MC1 and ATP5PF and ATP5MF and ATP5PB and ATP5PD and ATP5ME) or (ATP5MG and NSF and ATP5MC1 and ATP5MF and ATP5PD and ATP5PF and ATP5ME and ATP5PB) or (NSF and ATP5MF and ATP5PF and ATP5PB and ATP5PD and ATP5ME and ATP5MC3 and ATP5MG) or (ATP5MG and NSF and ATP5MC1 and ATP5PD and ATP5PB and ATP5PF and ATP5MF and ATP5ME) or (NSF and ATP5PF and ATP5PB and ATP5PD and ATP5ME and ATP5MC3 and ATP5MG and ATP5MF) or (ATP5MG and NSF and ATP5PD and ATP5MC2 and ATP5PB and ATP5PF and ATP5MF and ATP5ME) or (ATP5MG and NSF and ATP5PD and ATP5MF and ATP5PB and ATP5PF and ATP5ME and ATP5MC3) or (ATP5MC3 and NSF and ATP5MF and ATP5PB and ATP5PD and ATP5PF and ATP5ME and ATP5MG) or (NSF and ATP5MF and ATP5PB and ATP5PF and ATP5PD and ATP5ME and ATP5MC3 and ATP5MG) or (ATP5MG and NSF and ATP5PD and ATP5MF and ATP5PB and ATP5PF and ATP5MC3 and ATP5ME) or (ATP5MC3 and ATP5MG and NSF and ATP5PD and ATP5PF and ATP5MF and ATP5ME and ATP5PB) or (ATP5MG and NSF and ATP5PD and ATP5PB and ATP5PF and ATP5MF and ATP5MC1 and ATP5ME) or (NSF and ATP5MF and ATP5PB and ATP5PD and ATP5ME and ATP5MG and ATP5PF and ATP5MC3) or (ATP5MG and NSF and ATP5MC1 and ATP5PD and ATP5PB and ATP5PF and ATP5MF and ATP5ME) or (NSF and ATP5PB and ATP5PD and ATP5PF and ATP5ME and ATP5MG and ATP5MC2 and ATP5MF) or (NSF and ATP5PD and ATP5PF and ATP5MC1 and ATP5ME and ATP5PB and ATP5MG and ATP5MF) or (NSF and ATP5PD and ATP5ME and ATP5PB and ATP5MG and ATP5MC2 and ATP5MF and ATP5PF) or (ATP5MC2 and NSF and ATP5PB and ATP5PD and ATP5ME and ATP5MG and ATP5MF and ATP5PF) or (ATP5MC3 and ATP5MG and NSF and ATP5PD and ATP5MF and ATP5PF and ATP5ME and ATP5PB) or (ATP5MG and NSF and ATP5MC1 and ATP5PB and ATP5PF and ATP5MF and ATP5PD and ATP5ME) or (ATP5MG and NSF and ATP5MC1 and ATP5PD and ATP5MF and ATP5PB and ATP5PF and ATP5ME) or (ATP5MG and NSF and ATP5PD and ATP5PB and ATP5PF and ATP5MF and ATP5MC3 and ATP5ME) or (NSF and ATP5PB and ATP5PD and ATP5ME and ATP5MG and ATP5MC2 and ATP5PF and ATP5MF) or (ATP5MG and NSF and ATP5PD and ATP5MF and ATP5MC2 and ATP5PF and ATP5ME and ATP5PB) or (NSF and ATP5MF and ATP5PB and ATP5PD and ATP5ME and ATP5MC3 and ATP5MG and ATP5PF) or (NSF and ATP5MF and ATP5PD and ATP5ME and ATP5MC3 and ATP5PB and ATP5MG and ATP5PF) or (NSF and ATP5MF and ATP5PF and ATP5PD and ATP5ME and ATP5PB and ATP5MG and ATP5MC3) or (ATP5MG and NSF and ATP5PD and ATP5PB and ATP5PF and ATP5MF and ATP5MC2 and ATP5ME) or (ATP5MC3 and NSF and ATP5PD and ATP5ME and ATP5PB and ATP5MG and ATP5MF and ATP5PF) or (ATP5MG and ATP5MC2 and NSF and ATP5PD and ATP5MF and ATP5PB and ATP5PF and ATP5ME) or (NSF and ATP5PB and ATP5PD and ATP5ME and ATP5MC3 and ATP5MG and ATP5MF and ATP5PF) or (ATP5MG and NSF and ATP5PD and ATP5MF and ATP5MC2 and ATP5PB and ATP5PF and ATP5ME) or (ATP5MC3 and ATP5MG and NSF and ATP5PD and ATP5PB and ATP5PF and ATP5MF and ATP5ME) or (ATP5MC3 and ATP5MG and NSF and ATP5PD and ATP5PF and ATP5MF and ATP5ME and ATP5PB) or (ATP5MG and NSF and ATP5PD and ATP5PB and ATP5MF and ATP5PF and ATP5MC1 and ATP5ME) or (NSF and ATP5PB and ATP5PD and ATP5PF and ATP5MC1 and ATP5ME and ATP5MG and ATP5MF) or (ATP5MC2 and NSF and ATP5PD and ATP5ME and ATP5PB and ATP5MG and ATP5MF and ATP5PF) or (ATP5MC2 and NSF and ATP5MF and ATP5PB and ATP5PD and ATP5ME and ATP5MG and ATP5PF) or (ATP5MG and NSF and ATP5PD and ATP5PB and ATP5MF and ATP5MC1 and ATP5PF and ATP5ME) or (ATP5MG and NSF and ATP5MC1 and ATP5MF and ATP5PB and ATP5PF and ATP5PD and ATP5ME) or (ATP5MC3 and ATP5MG and NSF and ATP5PD and ATP5PF and ATP5MF and ATP5PB and ATP5ME) or (NSF and ATP5PB and ATP5PD and ATP5ME and ATP5MG and ATP5MC2 and ATP5MF and ATP5PF)or (ATP5MC3 and ATP5MG and NSF and ATP5PD and ATP5PB and ATP5PF and ATP5MF and ATP5ME) or (ATP5MG and NSF and ATP5PD and ATP5MF and ATP5PF and ATP5ME and ATP5MC3 and ATP5PB) or (NSF and ATP5PB and ATP5PF and ATP5PD and ATP5MC1 and ATP5ME and ATP5MG and ATP5MF) or (ATP5MG and NSF and ATP5MC1 and ATP5PD and ATP5MF and ATP5PF and ATP5ME and ATP5PB) or (ATP5MG and NSF and ATP5PD and ATP5MF and ATP5PB and ATP5PF and ATP5MC1 and ATP5ME) or (NSF and ATP5MF and ATP5PB and ATP5PD and ATP5MC1 and ATP5ME and ATP5MG and ATP5PF) or (ATP5MG and ATP5MC2 and NSF and ATP5PD and ATP5PB and ATP5MF and ATP5PF and ATP5ME)) and (ATP5PO and ATP5MGL and DMAC2L)

260. "NADH Dehydrogenase, Mitochondrial", EC 1.6.99.3
   5 Hydrogen Ion [mitochondrion] + NADH [mitochondrion] + Ubiquinone-1 [mitochondrion] → NAD [mitochondrion] + QH2 [mitochondrion] + 4 Hydrogen Ion [compartment i]
   Genes: (NDUFB9 and NDUFS2 and NDUFS1 and NDUFA6 and NDUFA12 and NDUFB3 and NDUFB4 and NDUFS6 and NDUFC2 and NDUFA3 and NDUFA1 and NDUFS7 and NDUFS8 and NDUFB6 and NDUFC1 and NDUFA10 and NDUFS5 and NDUFB10 and MT-ND3 and TUSC3 and NDUFS3 and MT-ND6 and MT-ND4L and NDUFB1 and NDUFA7 and NDUFV1 and NDUFA5 and MT-ND4 and COXFA4 and NDUFA13 and NDUFB8 and NDUFA9 and NDUFA11 and NDUFB5 and NDUFS4 and NDUFB7 and MT-ND2 and NDUFA2 and NDUFA8 and NDUFB2 and MT-ND1 and NDUFV3 and NDUFAB1 and NDUFV2 and MT-ND5) or (NDUFB9 and NDUFS2 and NDUFS1 and NDUFA12 and NDUFA6 and NDUFB3 and NDUFB4 and NDUFS6 and NDUFA3 and NDUFC2 and NDUFA1 and NDUFS7 and NDUFS8 and TUSC3 and NDUFC1 and NDUFV3 and NDUFA10 and NDUFS5 and NDUFB10 and MT-ND3 and NDUFS3 and MT-ND6 and NDUFB6 and MT-ND4L and NDUFB1 and NDUFA7 and NDUFA5 and NDUFV1 and MT-ND4 and COXFA4 and NDUFA13 and NDUFB8 and NDUFA9 and NDUFA11 and NDUFB5 and NDUFS4 and MT-ND2 and NDUFB7 and NDUFA2 and NDUFA8 and NDUFB2 and NDUFAB1 and MT-ND1 and MT-ND5 and NDUFV2) or (NDUFB9 and NDUFS2 and NDUFS1 and NDUFA12 and NDUFA6 and NDUFB3 and NDUFB4 and NDUFS6 and NDUFC2 and NDUFA3 and NDUFS7 and NDUFA1 and NDUFS8 and TUSC3 and NDUFB6 and NDUFC1 and NDUFA10 and NDUFS5 and NDUFB10 and MT-ND3 and NDUFS3 and MT-ND6 and MT-ND4L and NDUFB1 and NDUFA7 and NDUFA5 and NDUFV1 and MT-ND4 and COXFA4 and NDUFA13 and NDUFB8 and NDUFA9 and NDUFB5 and NDUFA11 and NDUFS4 and MT-ND2 and NDUFB7 and NDUFA2 and NDUFA8 and NDUFB2 and NDUFV3 and NDUFAB1 and MT-ND1 and MT-ND5 and NDUFV2) or (NDUFB9 and NDUFS2 and NDUFS1 and NDUFA6 and NDUFA12 and NDUFB3 and NDUFB4 and NDUFS6 and NDUFC2 and NDUFA3 and NDUFS7 and NDUFA1 and NDUFS8 and NDUFC1 and NDUFA10 and NDUFS5 and MT-ND3 and NDUFB10 and NDUFS3 and TUSC3 and MT-ND6 and NDUFB6 and MT-ND4L and NDUFB1 and NDUFA7 and NDUFV1 and NDUFA5 and MT-ND4 and COXFA4 and NDUFA13 and NDUFB8 and NDUFA9 and NDUFB5 and NDUFA11 and NDUFS4 and NDUFB7 and MT-ND2 and NDUFA2 and NDUFA8 and NDUFB2 and NDUFAB1 and MT-ND1 and NDUFV3 and NDUFV2 and MT-ND5) or (NDUFB9 and NDUFS2 and NDUFS1 and NDUFA12 and NDUFA6 and NDUFB3 and NDUFB4 and NDUFS6 and NDUFA3 and NDUFC2 and NDUFA1 and NDUFS7 and NDUFS8 and NDUFC1 and NDUFV3 and NDUFA10 and NDUFS5 and NDUFB10 and MT-ND3 and NDUFS3 and TUSC3 and MT-ND6 and MT-ND4L and NDUFB6 and NDUFB1 and NDUFA7 and NDUFV1 and NDUFA5 and MT-ND4 and COXFA4 and NDUFA13 and NDUFB8 and NDUFA9 and NDUFA11 and NDUFB5 and NDUFS4 and NDUFB7 and MT-ND2 and NDUFA2 and NDUFA8 and NDUFB2 and NDUFAB1 and MT-ND1 and MT-ND5 and NDUFV2) or (NDUFB9 and NDUFS2 and NDUFS1 and NDUFA12 and NDUFA6 and NDUFB3 and NDUFB4 and NDUFS6 and NDUFA3 and NDUFC2 and NDUFS7 and NDUFA1 and NDUFS8 and NDUFB6 and NDUFC1 and NDUFV3 and NDUFA10 and NDUFS5 and MT-ND3 and NDUFB10 and NDUFS3 and TUSC3 and MT-ND6 and MT-ND4L and NDUFB1 and NDUFA7 and NDUFV1 and NDUFA5 and MT-ND4 and COXFA4 and NDUFA13 and NDUFB8 and NDUFA9 and NDUFA11 and NDUFB5 and NDUFS4 and NDUFB7 and MT-ND2 and NDUFA2 and NDUFA8 and NDUFB2 and MT-ND1 and NDUFAB1 and NDUFV2 and MT-ND5) or (NDUFB9 and NDUFS2 and NDUFS1 and NDUFA6 and NDUFA12 and NDUFB3 and NDUFB4 and NDUFS6 and NDUFC2 and NDUFA3 and NDUFA1 and NDUFS7 and NDUFS8 and TUSC3 and NDUFC1 and NDUFA10 and NDUFS5 and MT-ND3 and NDUFB10 and NDUFS3 and MT-ND6 and NDUFB6 and MT-ND4L and NDUFB1 and NDUFA7 and NDUFV1 and NDUFA5 and MT-ND4 and COXFA4 and NDUFA13 and NDUFB8 and NDUFA9 and NDUFB5 and NDUFA11 and NDUFS4 and NDUFB7 and MT-ND2 and NDUFA2 and NDUFA8 and NDUFB2 and MT-ND1 and NDUFV3 and NDUFAB1 and MT-ND5 and NDUFV2) or (NDUFB9 and NDUFS2 and NDUFS1 and NDUFA6 and NDUFA12 and NDUFB3 and NDUFB4 and NDUFS6 and NDUFC2 and NDUFA3 and NDUFS7 and NDUFA1 and NDUFS8 and TUSC3 and NDUFB6 and NDUFC1 and NDUFV3 and NDUFA10 and NDUFS5 and MT-ND3 and NDUFB10 and NDUFS3 and MT-ND6 and MT-ND4L and NDUFB1 and NDUFA7 and NDUFA5 and NDUFV1 and MT-ND4 and COXFA4 and NDUFA13 and NDUFB8 and NDUFA9 and NDUFB5 and NDUFA11 and NDUFS4 and NDUFB7 and MT-ND2 and NDUFA2 and NDUFA8 and NDUFB2 and NDUFAB1 and MT-ND1 and MT-ND5 and NDUFV2 and NDUFB11)

261. "Cytochrome C Oxidase, Mitochondrial Complex Iv"
   Oxygen [mitochondrion] + 8 Hydrogen Ion [mitochondrion] + 4 Ferrocytochrome C [mitochondrion] → 2 Water [mitochondrion] + 4 Ferricytochrome C [mitochondrion] + 4 Hydrogen Ion [compartment i]
   Genes: (UQCRC1 and UQCRH and MT-CYB and UQCR11 and UQCR10 and UQCRC2 and CYC1 and UQCRFS1 and UQCRQ and UQCRB and COX6A1 and COX7A2 and COX6B1 and COX7C and COX4I1 and COX7B and COX5B and COX6A2 and COX6C and COX7B2 and COX8A and COX5A and COX8C) or (UQCRC1 and UQCRH and UQCR10 and UQCR11 and MT-CYB and UQCRC2 and UQCRFS1 and CYC1 and UQCRQ and UQCRB and COX6A1 and COX7A2 and COX6B1 and COX7C and COX4I1 and COX7B and COX5B and COX6A2 and COX6C and COX7B2 and COX8A and COX5A and COX8C)

262. Glycerophosphate Shuttle for Trasnfer of Reducing Equivalents
   FAD + Glycerol 3-phosphate → FADH + Dihydroxyacetone phosphate  (mitochondrion)

263. Complex Ii Reaction for Respiratory Chain
   FADH + Ubiquinone-1 → FAD + QH2  (mitochondrion)
   Genes: (ETFDH and ETFB and ETFA) or (ETFB and ETFA)

264. Inorganic Diphosphatase, EC 3.6.1.1
   Water + Pyrophosphate → Hydrogen Ion + 2 Phosphate  (cytosol)

265. Inorganic Diphosphatase, EC 3.6.1.1
   Water + Pyrophosphate → Hydrogen Ion + 2 Phosphate  (mitochondrion)
   Genes: PPA2 or PPA2 or PPA2 or PPA2

266. "Ubiquinol-6 Cytochrome C Reductase, Complex Iii"
   2 Hydrogen Ion [mitochondrion] + 2 Ferricytochrome C [mitochondrion] + QH2 [mitochondrion] → Ubiquinone-1 [mitochondrion] + 2 Ferrocytochrome C [mitochondrion] + 4 Hydrogen Ion [compartment i]
   Genes: (UQCRC1 and UQCRH and MT-CYB and UQCR10 and UQCR11 and UQCRC2 and UQCRFS1 and CYC1 and UQCRQ and UQCRB) or (UQCRC1 and UQCRH and MT-CYB and UQCR10 and UQCR11 and UQCRC2 and CYC1 and UQCRFS1 and UQCRQ and UQCRB)

267. "Cytochrome C Oxidase, Mitochondrial Complex Iv"
   Oxygen [mitochondrion] + 7.92 Hydrogen Ion [mitochondrion] + 4 Ferrocytochrome C [mitochondrion] → 1.96 Water [mitochondrion] + 4 Ferricytochrome C [mitochondrion] + 0.02 Superoxide [mitochondrion] + 4 Hydrogen Ion [compartment i]
   Genes: COX8A and COX7A2 and COX5B and COX4I1 and COX8C and COX7A2L and COX7C and MT-CO1 and COX7B and COX6A2 and COX6C and MT-CO2 and COX5A and COX6B2 and MT-CO3 and COX7B2 and COX7A1 and COX6B1 and COX4I2 and COX6A1

Subsystem: Oxidative phosphorylation